Mannan Metabolism in an organism or community that the file does not name
Subsystem of lane121s003965_shovill (franciscozorrilla/soil_auxo), a genome-scale metabolic model of an organism or community that the file does not name. It holds 4 reactions and 1 gene.
The model file names no subsystems; reactions are grouped by the subsystem or pathway that their identifiers have in BiGG, VMH, KEGG or MetaCyc, so a group may be only a fragment of its pathway.

reaction | equation | compartment | EC | gene rule | PMID
Hydrolysis of galactomannan | Galactomannan(n=4 repeat units mannose, alpha-1,4 man) + 3 H2O → D-Galactose + 3 D-Mannose | cytosol | - | contig00041_4 | -
Hydrolysis of galactomannan | Galactomannan(n=6 repeat units mannose, alpha-1,4 man) + 5 H2O → 2 D-Galactose + 4 D-Mannose | cytosol | - | contig00041_4 | -
Hydrolysis of glucomannan | Glucomannan (n=4 repeat units, glc beta-1,4 man) + 3 H2O → D-Glucose + 3 D-Mannose | cytosol | - | contig00041_4 | -
Hydrolysis of glucomannan | Glucomannan (n=6 repeat units, glc beta-1,4 man) + 5 H2O → 2 D-Glucose + 4 D-Mannose | cytosol | - | contig00041_4 | -